One subsystem of AGORA2 Bacillus cereus VD131, a genome-scale metabolic model of Bacillus cereus VD131, version 2.01: 14 reactions and 27 genes.

1. 2-hydroxyglutarate dehydrogenase, EC 1.1.99.2
   2-Oxoglutarate + proton + Nicotinamide adenine dinucleotide - reduced <-> 2-hydroxyglutarate + Nicotinamide adenine dinucleotide  (cytosol)
   Genes: WP_016108075.1

2. Acetyl-CoA:acetoacetyl-CoA transferase, reversible, EC 2.8.3.8
   Acetoacetyl-CoA + Acetate <-> Acetoacetate + Acetyl-CoA  (cytosol)
   Genes: IIS_RS17060 and IIS_RS17055

3. (R)-3-Hydroxybutanoate:NAD+ oxidoreductase, EC 1.1.1.30
   (R)-3-hydroxybutyrate + Nicotinamide adenine dinucleotide <-> Acetoacetate + proton + Nicotinamide adenine dinucleotide - reduced  (cytosol)
   Genes: IIS_RS25885 or WP_016109050.1

4. acetoin dehydrogenase complex, EC 2.3.1.190
   (R)-Acetoin + Coenzyme A + Nicotinamide adenine dinucleotide <-> Acetaldehyde + Acetyl-CoA + proton + Nicotinamide adenine dinucleotide - reduced  (cytosol)
   Genes: IIS_RS19420 and IIS_RS19425 and IIS_RS19415 and IIS_RS19430

5. Acetyl-CoA:butyrate-CoA transferase, reversible, EC 2.8.3.8
   Acetate + Butanoyl-CoA <-> Acetyl-CoA + Butyrate  (cytosol)
   Genes: IIS_RS17055 and IIS_RS17060

6. Butyrate kinase, reversible, EC 2.7.2.7
   ATP + Butyrate <-> ADP + Butanoyl phosphate  (cytosol)
   Genes: IIS_RS26545 or WP_000056190.1

7. acetolactate decarboxylase, EC 4.1.1.5
   (S)-2-Acetolactate + proton -> (R)-Acetoin + Carbon dioxide  (cytosol)
   Genes: WP_016107902.1 or IIS_RS10500

8. R R butanediol dehydrogenase, EC 1.1.1.4
   R R 2 3 Butanediol + Nicotinamide adenine dinucleotide <-> (R)-Acetoin + proton + Nicotinamide adenine dinucleotide - reduced  (cytosol)
   Genes: IIS_RS08175

9. Hydroxymethylglutaryl-CoA lyase, EC 4.1.3.4
   Hydroxymethylglutaryl-CoA -> Acetoacetate + Acetyl-CoA  (cytosol)
   Genes: WP_000775420.1 or IIS_RS18280

10. acetoacetyl-CoA reductase reversible
   Acetoacetyl-CoA + proton + Nicotinamide adenine dinucleotide phosphate - reduced -> (S)-3-hydroxybutanoyl-CoA(4-) + Nicotinamide adenine dinucleotide phosphate  (cytosol)
   Genes: (IIS_RS04395 or WP_000538855.1) or (WP_000538855.1 or IIS_RS04395)

11. (S,S)-Butane-2,3-diol:NAD+ oxidoreductase, EC 1.1.1.76
   (S,S)-2,3-Butanediol + Nicotinamide adenine dinucleotide <-> (S)-Acetoin + proton + Nicotinamide adenine dinucleotide - reduced  (cytosol)
   Genes: IIS_RS08175

12. succinate-semialdehyde dehydrogenase (NAD), reversible, EC 1.2.1.16, 1.2.1.24
   Water + Nicotinamide adenine dinucleotide + Succinic semialdehyde <-> 2 proton + Nicotinamide adenine dinucleotide - reduced + Succinate  (cytosol)
   Genes: WP_000261824.1 or WP_016107658.1

13. acyl-CoA dehydrogenase (butanoyl-CoA), EC 1.3.8.1
   crotonoyl-CoA(4-) + proton + Nicotinamide adenine dinucleotide - reduced <-> Butanoyl-CoA + Nicotinamide adenine dinucleotide  (cytosol)
   Genes: IIS_RS20990 or IIS_RS02865 or IIS_RS04385 or WP_016107307.1 or IIS_RS17270 or IIS_RS04390

14. acyl-CoA dehydrogenase (butanoyl-CoA)
   Butanoyl-CoA + Flavin adenine dinucleotide oxidized -> crotonoyl-CoA(4-) + Flavin adenine dinucleotide reduced  (cytosol)
   Genes: IIS_RS18265

Subsystem: Butanoate metabolism